One subsystem of MR1_base (Unsaif/metabolic_modelling_advancements), a genome-scale metabolic model of an organism or community that the file does not name: 15 reactions and 14 genes.
The model file names no subsystems; reactions are grouped by the subsystem or pathway that their identifiers have in BiGG, VMH, KEGG or MetaCyc, so a group may be only a fragment of its pathway.

reaction | equation | compartment | EC | gene rule | PMID
Alkaline phosphatase  Dihydroneopterin | 2-Amino-4-hydroxy-6-(erythro-1,2,3-trihydroxypropyl)dihydropteridine triphosphate + 3 H2O -> Dihydroneopterin + 2 H+ + 3 Phosphate | cytosol | 3.1.3.1 | NP_716461.1 | -
Glycolaldehyde dehydrogenase | Glycolaldehyde + H2O + NAD+ -> Glycolate + 2 H+ + NADH | cytosol | 1.2.1.21 | - | -
2-amino-4-hydroxy-6-hydroxymethyldihydropteridine diphosphokinase | ATP + 2 Amino 4 hydroxy 6 hydroxymethyl 7 8 dihydropteridine -> AMP + H+ + 2 Amino 4 hydroxy 6 hydroxymethyl 7 8 dihydropteridine diphosphate | cytosol | - | NP_716502.1 or NP_716914.1 | -
Dihydropteroate synthase | 4-Aminobenzoate + 2 Amino 4 hydroxy 6 hydroxymethyl 7 8 dihydropteridine diphosphate -> Dihydropteroate + Diphosphate | cytosol | 2.5.1.15 | - | -
Dihydrofolate reductase | 7,8-Dihydrofolate + NADP+ <-> NADPH + Folate | cytosol | - | NP_719188.1 | -
Folate reductase | NADPH + Folate -> 7,8-Dihydrofolate + NADP+ | cytosol | 1.5.1.3 | NP_719188.1 | -
Aminomethyltransferase | 5-Formyltetrahydrofolate + H+ -> H2O + 5,10-Methenyltetrahydrofolate | cytosol | 2.1.2.10 | NP_716405.1 | -
Methenyltetrahydrofolate cyclohydrolase | H2O + 5,10-Methenyltetrahydrofolate <-> 10-Formyltetrahydrofolate + H+ | cytosol | 3.5.4.9 | NP_717401.1 | -
Formyltetrahydrofolate deformylase | 10-Formyltetrahydrofolate + H2O -> Formate + H+ + 5,6,7,8-Tetrahydrofolate | cytosol | 3.5.1.10 | NP_717235.2 | -
Formate-tetrahydrofolate ligase | ATP + Formate + 5,6,7,8-Tetrahydrofolate -> 10-Formyltetrahydrofolate + ADP + Phosphate | cytosol | 6.3.4.3 | NP_716196.1 | -
Glycine Cleavage System | Glycine + NAD+ + 5,6,7,8-Tetrahydrofolate -> CO2 + 5,10-Methylenetetrahydrofolate + NADH + Ammonium | cytosol | 2.1.2.10 | NP_716063.1 and NP_716410.1 and NP_716411.1 and NP_716412.1 | -
Methylenetetrahydrofolate dehydrogenase (NADP) | 5,10-Methylenetetrahydrofolate + NADP+ <-> 5,10-Methenyltetrahydrofolate + NADPH | cytosol | 1.5.1.5 | NP_717401.1 | -
Tetrahydrofolate aminomethyltransferase | H2O + 5,10-Methenyltetrahydrofolate -> 5-Formyltetrahydrofolate + H+ | cytosol | 2.1.2.10 | NP_719020.1 | -
5,10-methylenetetrahydrofolate reductase (NADH) | 2 H+ + 5,10-Methylenetetrahydrofolate + NADH -> 5-Methyltetrahydrofolate + NAD+ | cytosol | 1.5.1.20 | NP_719584.1 | -
5,10-methylenetetrahydrofolate reductase (NADH) | H+ + 5,10-Methylenetetrahydrofolate + NADH -> 5-Methyltetrahydrofolate + NAD+ | cytosol | 1.5.1.20 | NP_719584.1 | -

Subsystem: Folate Metabolism